Diaphorobacter-nitroreducens (paromita98/RECONSTRUCTION-OF-GENOME-SCALE-METABOLIC-MODEL): methyl tert-butyl ether degradation
Organism: Diaphorobacter nitroreducens
21 reactions and 15 genes.

1. Acetyl-CoA:acetyl-CoA C-acetyltransferase, EC 2.3.1.9
   2 Acetyl-CoA <=> CoA + Acetoacetyl-CoA  (cytosol)
   Genes: NZ_CP016278_1_1199726_1200907 or NZ_CP016278_1_1257000_1255831 or NZ_CP016278_1_2636002_2634809 or NZ_CP016278_1_3091537_3090332 or NZ_CP016278_1_3112547_3111384 or NZ_CP016278_1_3206280_3207449 or NZ_CP016278_1_3730617_3731780 or NZ_CP016278_1_3777578_3778768 or NZ_CP016278_1_3934413_3935609 or NZ_CP016278_1_685629_686795 or NZ_CP016278_1_824498_825670
   KEGG R00238; MetaNetX MNXR95194

2. (S)-3-Hydroxybutanoyl-CoA:NAD+ oxidoreductase, EC 1.1.1.35
   NAD + (S)-3-Hydroxybutyryl-CoA <=> H+ + NADH + Acetoacetyl-CoA  (cytosol)
   Genes: NZ_CP016278_1_3775333_3777411 or NZ_CP016278_1_683472_685577
   KEGG R01975; MetaNetX MNXR100541

3. butanoyl-CoA:acetyl-CoA C-butanoyltransferase, EC 2.3.1.9, 2.3.1.16
   Acetyl-CoA + Butyryl-CoA <=> CoA + 3-Oxohexanoyl-CoA  (cytosol)
   Genes: NZ_CP016278_1_1199735_1200904 or NZ_CP016278_1_824498_825670
   KEGG R01177; MetaNetX MNXR95196

4. (S)-Hydroxyhexanoyl-CoA:NAD+ oxidoreductase, EC 1.1.1.35
   NAD + (S)-Hydroxyhexanoyl-CoA <=> H+ + NADH + 3-Oxohexanoyl-CoA  (cytosol)
   Genes: NZ_CP016278_1_3775333_3777411 or NZ_CP016278_1_683472_685577
   KEGG R04748; MetaNetX MNXR100543

5. (S)-3-Hydroxyhexadecanoyl-CoA:NAD+ oxidoreductase, EC 1.1.1.35
   NAD + (S)-3-Hydroxyhexadecanoyl-CoA <=> H+ + NADH + 3-Oxopalmitoyl-CoA  (cytosol)
   Genes: NZ_CP016278_1_3775333_3777411 or NZ_CP016278_1_683472_685577
   KEGG R04737; MetaNetX MNXR100548

6. (S)-3-Hydroxydodecanoyl-CoA:NAD+ oxidoreductase, EC 1.1.1.35
   NAD + (S)-3-Hydroxydodecanoyl-CoA <=> H+ + NADH + 3-Oxododecanoyl-CoA  (cytosol)
   Genes: NZ_CP016278_1_3775333_3777411 or NZ_CP016278_1_683472_685577
   KEGG R04741; MetaNetX MNXR100546

7. (S)-Hydroxydecanoyl-CoA:NAD+ oxidoreductase, EC 1.1.1.35
   NAD + (S)-Hydroxydecanoyl-CoA <=> H+ + NADH + 3-Oxodecanoyl-CoA  (cytosol)
   Genes: NZ_CP016278_1_3775333_3777411 or NZ_CP016278_1_683472_685577
   KEGG R04743; MetaNetX MNXR100545

8. (S)-Hydroxyoctanoyl-CoA:NAD+ oxidoreductase, EC 1.1.1.35
   NAD + (S)-Hydroxyoctanoyl-CoA <=> H+ + NADH + 3-Oxooctanoyl-CoA  (cytosol)
   Genes: NZ_CP016278_1_3775333_3777411 or NZ_CP016278_1_683472_685577
   KEGG R04745; MetaNetX MNXR100544

9. 3alpha,7alpha,24-trihydroxy-5beta-cholestanoyl-CoA:NAD+ oxidoreductase, EC 1.1.1.35
   NAD + 3alpha,7alpha,24-Trihydroxy-5beta-cholestanoyl-CoA <=> H+ + NADH + 3alpha,7alpha-Dihydroxy-5beta-24-oxocholestanoyl-CoA  (cytosol)
   Genes: NZ_CP016278_1_3775333_3777411 or NZ_CP016278_1_683472_685577
   KEGG R04810; MetaNetX MNXR109134

10. 3alpha,7alpha,12alpha,24-tetrahydroxy-5beta-cholestanoyl-CoA:NAD+ oxidoreductase, EC 1.1.1.35
   NAD + 3alpha,7alpha,12alpha,24-Tetrahydroxy-5beta-cholestanoyl-CoA <=> H+ + NADH + 3alpha,7alpha,12alpha-Trihydroxy-5beta-24-oxocholestanoyl-CoA  (cytosol)
   Genes: NZ_CP016278_1_3775333_3777411 or NZ_CP016278_1_683472_685577
   KEGG R04812; MetaNetX MNXR109136

11. 3alpha,7alpha,12alpha,24-tetrahydroxy-5beta-cholestanoyl-CoA:NAD+ oxidoreductase, EC 1.1.1.35
   NAD + (24R,25R)-3alpha,7alpha,12alpha,24-Tetrahydroxy-5beta-cholestan-26- oyl-CoA <=> H+ + NADH + 3alpha,7alpha,12alpha-Trihydroxy-5beta-24-oxocholestanoyl-CoA  (cytosol)
   Genes: NZ_CP016278_1_3775333_3777411 or NZ_CP016278_1_683472_685577

12. (3S)-3-Hydroxyacyl-CoA:NAD+ oxidoreductase, EC 1.1.1.35
   NAD + (Hydroxymethylphenyl)succinyl-CoA <=> H+ + NADH + Benzoylsuccinyl-CoA  (cytosol)
   Genes: NZ_CP016278_1_3775333_3777411 or NZ_CP016278_1_683472_685577
   KEGG R05575; MetaNetX MNXR109693

13. (S)-3-hydroxyacyl-CoA:NAD+ oxidoreductase, EC 1.1.1.35
   H+ + NADH + 3-Oxoadipyl-CoA => NAD + (3S)-3-Hydroxyadipyl-CoA  (cytosol)
   Genes: NZ_CP016278_1_3775333_3777411 or NZ_CP016278_1_683472_685577
   KEGG R06941; MetaNetX MNXR100555

14. (3S)-3-Hydroxyacyl-CoA:NAD+ oxidoreductase, EC 1.1.1.35
   NAD + (S)-3-Hydroxyacyl-CoA <=> H+ + NADH + 3-Oxoacyl-CoA  (cytosol)
   Genes: NZ_CP016278_1_3775333_3777411 or NZ_CP016278_1_683472_685577
   KEGG R01778; MetaNetX MNXR100551

15. (S)-3-Hydroxytetradecanoyl-CoA:NAD+ oxidoreductase, EC 1.1.1.35
   H+ + NADH + 3-Oxotetradecanoyl-CoA => NAD + (S)-3-Hydroxytetradecanoyl-CoA  (cytosol)
   Genes: NZ_CP016278_1_3775333_3777411 or NZ_CP016278_1_683472_685577
   KEGG R04739; MetaNetX MNXR100547

16. rxn07680, EC 1.1.1.35
   NAD + 3-Hydroxy-OPC8-CoA <=> H+ + NADH + 3-Oxo-OPC8-CoA  (cytosol)
   Genes: NZ_CP016278_1_3775333_3777411 or NZ_CP016278_1_683472_685577
   KEGG R07890; MetaNetX MNXR111473

17. rxn07684, EC 1.1.1.35
   NAD + 3-Hydroxy-OPC6-CoA <=> H+ + NADH + 3-Oxo-OPC6-CoA  (cytosol)
   Genes: NZ_CP016278_1_3775333_3777411 or NZ_CP016278_1_683472_685577
   KEGG R07894; MetaNetX MNXR111477

18. rxn07688, EC 1.1.1.35
   NAD + 3-Hydroxy-OPC4-CoA <=> H+ + NADH + 3-Oxo-OPC4-CoA  (cytosol)
   Genes: NZ_CP016278_1_3775333_3777411 or NZ_CP016278_1_683472_685577
   KEGG R07898; MetaNetX MNXR111481

19. 3-hydroxy-5-methylhex-4-enoyl-CoA:NAD+ oxidoreductase, EC 1.1.1.35
   NAD + 3-Hydroxy-5-methylhex-4-enoyl-CoA <=> H+ + NADH + 5-Methyl-3-oxo-4-hexenoyl-CoA  (cytosol)
   Genes: NZ_CP016278_1_3775333_3777411 or NZ_CP016278_1_683472_685577
   KEGG R08094; MetaNetX MNXR111673

20. 3-hydroxyacyl-CoA dehydrogenase (3-oxooctadecanoyl-CoA), EC 1.1.1.35
   NAD + (S)-3-Hydroxyoctadecanoyl-CoA => H+ + NADH + 3-Oxostearoyl-CoA  (cytosol)
   Genes: NZ_CP016278_1_3775333_3777411 or NZ_CP016278_1_683472_685577

21. 3-Hydroxy-2-methylpropanoate:NAD+ oxidoreductase, EC 1.1.1.35
   NAD + (2R)-3-hydroxy-2-methylpropanoate <=> H+ + NADH + (2S)-2-methyl-3-oxopropanoate  (cytosol)
   Genes: NZ_CP016278_1_3775333_3777411 or NZ_CP016278_1_683472_685577 or NZ_CP016278_1_1116333_1117208

Genes: NZ_CP016278_1_1199726_1200907, NZ_CP016278_1_1257000_1255831, NZ_CP016278_1_2636002_2634809, NZ_CP016278_1_3091537_3090332, NZ_CP016278_1_3112547_3111384, NZ_CP016278_1_3206280_3207449, NZ_CP016278_1_3730617_3731780, NZ_CP016278_1_3777578_3778768, NZ_CP016278_1_3934413_3935609, NZ_CP016278_1_685629_686795, NZ_CP016278_1_824498_825670, NZ_CP016278_1_1199735_1200904, NZ_CP016278_1_3775333_3777411, NZ_CP016278_1_683472_685577, NZ_CP016278_1_1116333_1117208